One subsystem of Escherichia_coli_O85:H1_strain_03-3638_SEED_model (emmamglass/reconstructor), a genome-scale metabolic model of Escherichia coli O85:H1: 19 reactions and 17 genes.
The model file names no subsystems; reactions are grouped by the subsystem or pathway that their identifiers have in BiGG, VMH, KEGG or MetaCyc, so a group may be only a fragment of its pathway.

1. 3 O alpha D Galactosyl 1D myo inositol galactohydrolase, EC 3.2.1.22
   H2O + Galactinol ⇌ Galactose + L-Inositol  (cytosol_0)
   Genes: fig|2848143.3.peg.4426

2. Epimelibiose galactohydrolase, EC 3.2.1.22
   H2O + Epimelibiose ⇌ Galactose + D-Mannose  (cytosol_0)
   Genes: fig|2848143.3.peg.4426

3. melibiose galactohydrolase, EC 3.2.1.22
   H2O + Melibiose ⇌ D-Glucose + Galactose  (cytosol_0)
   Genes: fig|2848143.3.peg.2423 or fig|2848143.3.peg.4426

4. Galactosylglycerol galactohydrolase, EC 3.2.1.22
   H2O + Galactosylglycerol ⇌ Glycerol + Galactose  (cytosol_0)
   Genes: fig|2848143.3.peg.4426

5. ATP:D-galactose 1-phosphotransferase, EC 2.7.1.6
   ATP + Galactose ⇌ ADP + H+ + D-Galactose 1-phosphate  (cytosol_0)
   Genes: fig|2848143.3.peg.1279

6. UTP alpha D galactose 1 phosphate uridylyltransferase, EC 2.7.7.10
   UTP + D-Galactose 1-phosphate ⇌ PPi + UDP-galactose  (cytosol_0)
   Genes: fig|2848143.3.peg.1278

7. UDPglucose 4-epimerase, EC 5.1.3.2
   UDP-glucose ⇌ UDP-galactose  (cytosol_0)
   Genes: fig|2848143.3.peg.1277

8. UDP-D-galactopyranose furanomutase, EC 5.4.99.9
   UDP-galactose ⇌ UDP-D-galacto-1,4-furanose  (cytosol_0)
   Genes: fig|2848143.3.peg.4748

9. Melibiitol galactohydrolase, EC 3.2.1.22
   H2O + Melibiitol ⇌ Galactose + Sorbitol  (cytosol_0)
   Genes: fig|2848143.3.peg.4426

10. D-Galactonate hydro-lyase, EC 4.2.1.6
   D-Galactonate → H2O + 2-Dehydro-3-deoxy-D-galactonate  (cytosol_0)
   Genes: fig|2848143.3.peg.2949 or fig|2848143.3.peg.2949

11. ATP:2-dehydro-3-deoxy-galactonokinase, EC 2.7.1.178, 2.7.1.58
   ATP + 2-Dehydro-3-deoxy-D-galactonate ⇌ ADP + H+ + 2-Dehydro-3-deoxy-D-galactonate 6-phosphate  (cytosol_0)
   Genes: fig|2848143.3.peg.2801 or fig|2848143.3.peg.2947

12. 2 dehydro 3 deoxy D galactonate 6 phosphate D glyceraldehyde 3 phosphate lyase pyruvate forming, EC 4.1.2.21, 4.1.2.55
   2-Dehydro-3-deoxy-D-galactonate 6-phosphate ⇌ Pyruvate + Glyceraldehyde3-phosphate  (cytosol_0)
   Genes: (fig|2848143.3.peg.2802 or fig|2848143.3.peg.2948) or fig|2848143.3.peg.3668

13. D tagatose 1 6 bisphosphate D glyceraldehyde 3 phosphate lyase glycerone phosphate forming, EC 4.1.2.40
   D-Tagatose 1,6-biphosphate ⇌ Glycerone-phosphate + Glyceraldehyde3-phosphate  (cytosol_0)
   Genes: fig|2848143.3.peg.3245

14. D-Galactose 6-phosphate ketol-isomerase, EC 5.3.1.26
   6-Phospho-D-galactose ⇌ D-Tagatose 6-phosphate  (cytosol_0)
   Genes: fig|2848143.3.peg.2008

15. ATP:D-tagatose-6-phosphate 1-phosphotransferase, EC 2.7.1.11, 2.7.1.144, 2.7.1.56
   ATP + D-Tagatose 6-phosphate ⇌ ADP + H+ + D-Tagatose 1,6-biphosphate  (cytosol_0)
   Genes: (fig|2848143.3.peg.4612 and unknown gene) or fig|2848143.3.peg.2717 or fig|2848143.3.peg.1279

16. Galactitol-1-phosphate:NAD oxidoreductase, EC 1.1.1.-, 1.1.1.251
   NAD + Galactitol 1-phosphate ⇌ NADH + H+ + D-Tagatose 6-phosphate  (cytosol_0)
   Genes: fig|2848143.3.peg.4691 or fig|2848143.3.peg.4691

17. a-galactosidase (stachyose), EC 3.2.1.22
   H2O + Stachyose → Galactose + Melitose  (cytosol_0)
   Genes: fig|2848143.3.peg.2423 or fig|2848143.3.peg.4426

18. Raffinose galactohydrolase, EC 3.2.1.22
   H2O + Melitose → Sucrose + Galactose  (cytosol_0)
   Genes: fig|2848143.3.peg.2423 or fig|2848143.3.peg.4426

19. rxn03838, EC 3.2.1.22
   H2O + Manninotriose → Galactose + Melibiose  (cytosol_0)
   Genes: fig|2848143.3.peg.2423 or fig|2848143.3.peg.4426

Genes: fig|2848143.3.peg.4426, fig|2848143.3.peg.4612, fig|2848143.3.peg.2717, fig|2848143.3.peg.1279, fig|2848143.3.peg.2949, fig|2848143.3.peg.1277, fig|2848143.3.peg.2801, fig|2848143.3.peg.2947, fig|2848143.3.peg.3245, fig|2848143.3.peg.4748, fig|2848143.3.peg.2008, fig|2848143.3.peg.2423, fig|2848143.3.peg.4691, fig|2848143.3.peg.1278, fig|2848143.3.peg.2802, fig|2848143.3.peg.2948, fig|2848143.3.peg.3668

Subsystem: Galactose metabolism